Model Exported from COBRA Toolbox (hongzhonglu/yeast_GEM_multi_omics_analysis): Transport [c, v]
Organism: Saccharomyces cerevisiae S288C
38 reactions and 10 genes.

1. glycogen vacuolar 'transport' via autophagy (r_1174)
   glycogen (s_0773) -> glycogen (s_0774)  (cytoplasm)

2. spermine transport (r_1263)
   H+ (s_0802) + spermine (s_1442) <-> H+ (s_0794) + spermine (s_1444)  (cytoplasm)
   Genes: TPO2 [YGR138C] or TPO1 [YLL028W] or TPO4 [YOR273C] or TPO3 [YPR156C]

3. glucose transport, vacuolar (r_1805)
   D-glucose (s_0563) <-> D-glucose (s_0566)  (cytoplasm)
   Genes: VVS1 [YBR241C]

4. H+ diffusion (r_1831)
   H+ (s_0794) <-> H+ (s_0802)  (cytoplasm)

5. phosphate transport (r_2008)
   phosphate (s_1322) <-> phosphate (s_1329)  (cytoplasm)
   Genes: PHO91 [YNR013C]

6. trehalose vacuolar transport (r_2080)
   trehalose (s_1520) <-> trehalose (s_1522)  (cytoplasm)

7. water diffusion (r_2099)
   H2O (s_0803) <-> H2O (s_0810)  (cytoplasm)

8. Probable metabolite transport protein YBR241C (r_4168)
   D-fructose (s_0553) <-> D-fructose (s_3779)  (cytoplasm)
   Genes: VVS1 [YBR241C]
   Note: added after new annotation (PR #142)

9. Probable metabolite transport protein YBR241C (r_4169)
   D-galactose (s_0558) <-> D-galactose (s_3780)  (cytoplasm)
   Genes: VVS1 [YBR241C]
   Note: added after new annotation (PR #142)

10. L-alanyl-L-glutamate transport in via proton symport (r_4399)
   H+ (s_0794) + Ala-Glu (s_4038) <-> H+ (s_0802) + Ala-Glu (s_4039)  (cytoplasm)

11. Ala-Thr transport via proton symport (r_4401)
   H+ (s_0794) + Ala-Thr (s_4041) <-> H+ (s_0802) + Ala-Thr (s_4042)  (cytoplasm)
   Note: added after the Biolog update (PR #149); Ala-Thr_N Source

12. Gly-Met transport via proton symport (r_4423)
   H+ (s_0794) + Gly-Met (s_4086) <-> H+ (s_0802) + Gly-Met (s_4087)  (cytoplasm)

13. Gly-Gln transport via proton symport (r_4425)
   H+ (s_0794) + Gly-Gln (s_4057) <-> H+ (s_0802) + Gly-Gln (s_4058)  (cytoplasm)

14. Ala-Gln transport via proton symport (r_4426)
   H+ (s_0794) + Ala-Gln (s_4035) <-> H+ (s_0802) + Ala-Gln (s_4036)  (cytoplasm)

15. Ala-His transport via proton symport (r_4430)
   H+ (s_0794) + Ala-His (s_4051) <-> H+ (s_0802) + Ala-His (s_4052)  (cytoplasm)

16. ala-L-asp-L transport via proton symport (r_4431)
   H+ (s_0794) + Ala-Asp (s_4120) <-> H+ (s_0802) + Ala-Asp (s_4121)  (cytoplasm)

17. Gly-Glu transport via proton symport (cytosol to vacuole) (r_4438)
   H+ (s_0794) + Gly-Glu (s_4060) <-> H+ (s_0802) + Gly-Glu (s_4061)  (cytoplasm)
   Note: added after the Biolog update (PR #149); Gly-Glu_N Source

18. L-methionine transport, vacuoluar (r_4440)
   L-methionine (s_1029) <-> L-methionine (s_3758)  (cytoplasm)
   Note: added after the Biolog update (PR #149); L-methionine_N Source

19. L-threonine transport, vacuoluar (r_4441)
   L-threonine (s_1045) <-> L-threonine (s_4043)  (cytoplasm)
   Note: added after the Biolog update (PR #149); L-threonine_N Source

20. Met-Ala transport via proton symport (cytosol to vacuole) (r_4449)
   H+ (s_0794) + Met-Ala (s_4144) <-> H+ (s_0802) + Met-Ala (s_3757)  (cytoplasm)
   Note: added after the Biolog update (PR #149); Met-Ala_N Source

21. Ala-Leu transport via proton symport (cytosol to vacuole) (r_4472)
   H+ (s_0794) + Ala-Leu (s_4169) <-> H+ (s_0802) + Ala-Leu (s_3840)  (cytoplasm)
   Note: added after the Biolog update (PR #149); Ala-Leu_N Source

22. L-alanylglycine transport via proton antiport (r_4474)
   H+ (s_0794) + Ala-Gly (s_4171) <-> H+ (s_0802) + Ala-Gly (s_3838)  (cytoplasm)

23. Gly-Asn transport via proton symport (r_4479)
   H+ (s_0794) + Gly-Asn (s_4054) <-> H+ (s_0802) + Gly-Asn (s_4055)  (cytoplasm)
   Note: added after the Biolog update (PR #149); Gly-Asn_N Source

24. L-alanine transport in via proton symport (r_4482)
   H+ (s_0794) + L-alanine (s_0955) <-> H+ (s_0802) + L-alanine (s_3759)  (cytoplasm)

25. Glycine transport (vacuole) (r_4483)
   H+ (s_0794) + L-glycine (s_1003) <-> H+ (s_0802) + L-glycine (s_3839)  (cytoplasm)

26. ATP transport (r_4619)
   ATP (s_0434) + ADP (s_3883) <-> ADP (s_0394) + ATP (s_3881)  (cytoplasm)

27. D-mannose 6-phosphate transport (r_4620)
   D-mannose 6-phosphate (s_0574) <-> D-mannose 6-phosphate (s_3898)  (cytoplasm)

28. polyphosphate transport, v-c (r_4744)
   H+ (s_0802) + polyphosphate (s_4290) <-> H+ (s_0794) + polyphosphate (s_4018)  (cytoplasm)
   Note: Volatile esters and polyphosphate curation (PR #337)

29. L-asparagine transport (r_1187)
   H+ (s_0802) + L-asparagine (s_0969) -> H+ (s_0794) + L-asparagine (s_0972)  (cytoplasm)
   Genes: AVT1 [YJR001W]

30. L-aspartate transport (r_1188)
   H+ (s_0802) + L-asparagine (s_0972) -> H+ (s_0794) + L-asparagine (s_0969)  (cytoplasm)
   Genes: AVT3 [YKL146W] or AVT4 [YNL101W]

31. L-glutamine transport (r_1197)
   H+ (s_0802) + L-glutamine (s_0999) -> H+ (s_0794) + L-glutamine (s_1002)  (cytoplasm)
   Genes: AVT1 [YJR001W]

32. L-glutamine transport (r_1198)
   H+ (s_0802) + L-glutamine (s_1002) -> H+ (s_0794) + L-glutamine (s_0999)  (cytoplasm)
   Genes: AVT3 [YKL146W] or AVT4 [YNL101W]

33. L-isoleucine transport (r_1203)
   H+ (s_0802) + L-isoleucine (s_1016) -> H+ (s_0794) + L-isoleucine (s_1019)  (cytoplasm)
   Genes: AVT1 [YJR001W]

34. L-isoleucine transport (r_1204)
   H+ (s_0802) + L-isoleucine (s_1019) -> H+ (s_0794) + L-isoleucine (s_1016)  (cytoplasm)
   Genes: AVT3 [YKL146W] or AVT4 [YNL101W]

35. L-leucine transport, vacuoluar (r_1209)
   H+ (s_0802) + L-leucine (s_1021) -> H+ (s_0794) + L-leucine (s_1024)  (cytoplasm)
   Genes: AVT1 [YJR001W]

36. L-leucine transport, vacuoluar (r_1210)
   H+ (s_0802) + L-leucine (s_1024) -> H+ (s_0794) + L-leucine (s_1021)  (cytoplasm)
   Genes: AVT3 [YKL146W] or AVT4 [YNL101W]

37. L-tyrosine transport (r_1221)
   H+ (s_0802) + L-tyrosine (s_1051) -> H+ (s_0794) + L-tyrosine (s_1055)  (cytoplasm)
   Genes: VBA2 [YBR293W] or AVT1 [YJR001W]

38. L-tyrosine transport (r_1222)
   H+ (s_0802) + L-tyrosine (s_1055) -> H+ (s_0794) + L-tyrosine (s_1051)  (cytoplasm)
   Genes: AVT3 [YKL146W] or AVT4 [YNL101W]